Pathway: Biosynthesis of cofactors - Synechococcus elongatus PCC6301 (part 2 of 2)
KEGG pathway syc01240
Organism: Synechococcus elongatus PCC6301 (Prokaryotes > Bacteria > Cyanobacteriota > Synechococcus)
Derived from the reference map by orthology, which does not show that the pathway is active here.

## Riboflavin biosynthesis, plants and bacteria, GTP => riboflavin/FMN/FAD (module M00125, partly present)
4) 5-Amino-6-(5'-phospho-D-ribitylamino)uracil => 5-Amino-6-(1-D-ribitylamino)uracil. Reaction R07280. No gene is listed for this step.
5) New starting compound: D-Ribulose 5-phosphate => L-3,4-Dihydroxybutan-2-one 4-phosphate. D-Ribulose 5-phosphate <=> L-3,4-Dihydroxybutan-2-one 4-phosphate + Formate (R07281, EC 4.1.99.12). Catalysed by 3,4-dihydroxy 2-butanone 4-phosphate synthase / GTP cyclohydrolase II: ribA.
6) 5-Amino-6-(1-D-ribitylamino)uracil + L-3,4-Dihydroxybutan-2-one 4-phosphate => 6,7-Dimethyl-8-(D-ribityl)lumazine. 5-Amino-6-(1-D-ribitylamino)uracil + L-3,4-Dihydroxybutan-2-one 4-phosphate <=> 6,7-Dimethyl-8-(D-ribityl)lumazine + 2 H2O + Orthophosphate (R04457, EC 2.5.1.78). Catalysed by 6,7-dimethyl-8-ribityllumazine synthase: ribH (syc1854_d).
7) 6,7-Dimethyl-8-(D-ribityl)lumazine => Riboflavin. 2 6,7-Dimethyl-8-(D-ribityl)lumazine <=> Riboflavin + 5-Amino-6-(1-D-ribitylamino)uracil (R00066, EC 2.5.1.9). Catalysed by riboflavin synthase: ribC (syc0082_c).
8) Riboflavin => FMN. ATP + Riboflavin <=> ADP + FMN (R00549, EC 2.7.1.26). Catalysed by riboflavin kinase / FMN adenylyltransferase: syc1028_d.
9) FMN => FAD. ATP + FMN <=> Diphosphate + FAD (R00161, EC 2.7.7.2). Catalysed by riboflavin kinase / FMN adenylyltransferase: syc1028_d.

## Cobalamin biosynthesis, cobyrinate a,c-diamide => cobalamin (module M00122, partly present)
1) Cob(II)yrinate a,c diamide => Adenosyl cobyrinate a,c diamide. 2 ATP + 2 Cob(II)yrinate a,c diamide + [Reduced NADPH---hemoprotein reductase] <=> 2 Triphosphate + 2 Adenosyl cobyrinate a,c diamide + [Oxidized NADPH---hemoprotein reductase] (R12184, EC 2.5.1.17). Catalysed by cob(I)alamin adenosyltransferase: cobO (syc0477_d); cob(I)alamin adenosyltransferase: syc0169_d, cobO (syc0585_c).
2) Adenosyl cobyrinate a,c diamide => Adenosyl cobyrinate hexaamide. Adenosyl cobyrinate a,c diamide + 4 L-Glutamine + 4 ATP + 4 H2O <=> Adenosyl cobyrinate hexaamide + 4 L-Glutamate + 4 Orthophosphate + 4 ADP (R05225, EC 6.3.5.10). Catalysed by adenosylcobyric acid synthase: cobQ (syc1301_c).
3) Adenosyl cobyrinate hexaamide => Adenosyl cobinamide. ATP + Adenosyl cobyrinate hexaamide + (R)-1-Aminopropan-2-ol <=> ADP + Orthophosphate + Adenosyl cobinamide (R07302, EC 6.3.1.10). Catalysed by adenosylcobinamide-phosphate synthase: syc0115_d.
4) Adenosyl cobinamide => Adenosyl cobinamide phosphate. Adenosyl cobinamide + ATP <=> Adenosyl cobinamide phosphate + ADP (R05221, EC 2.7.1.156). Catalysed by adenosylcobinamide kinase / adenosylcobinamide-phosphate guanylyltransferase: cobP (syc0554_d). Alternatively: Adenosyl cobinamide + GTP <=> Adenosyl cobinamide phosphate + GDP (R06558, EC 2.7.1.156). Catalysed by adenosylcobinamide kinase / adenosylcobinamide-phosphate guanylyltransferase: cobP.
  Alternative to steps 3-4: Adenosyl cobyrinate hexaamide => Adenosyl cobinamide phosphate. Adenosyl cobyrinate hexaamide + D-1-Aminopropan-2-ol O-phosphate + ATP <=> Adenosyl cobinamide phosphate + ADP + Orthophosphate (R06529, EC 6.3.1.10). Catalysed by adenosylcobinamide-phosphate synthase: syc0115_d.
5) Adenosyl cobinamide phosphate => Adenosine-GDP-cobinamide. Adenosyl cobinamide phosphate + GTP <=> Adenosine-GDP-cobinamide + Diphosphate (R05222, EC 2.7.7.62). Catalysed by adenosylcobinamide kinase / adenosylcobinamide-phosphate guanylyltransferase: cobP.
6) New starting compound: Dimethylbenzimidazole => N1-(5-Phospho-alpha-D-ribosyl)-5,6-dimethylbenzimidazole. Reaction R04148. No gene is listed for this step.
7) N1-(5-Phospho-alpha-D-ribosyl)-5,6-dimethylbenzimidazole => alpha-Ribazole. Reaction R04594. No gene is listed for this step.
8) Adenosine-GDP-cobinamide + alpha-Ribazole => Cobamide coenzyme. Cobamide coenzyme + GMP <=> Adenosine-GDP-cobinamide + alpha-Ribazole (R05223, EC 2.7.8.26). Catalysed by adenosylcobinamide-GDP ribazoletransferase: cobS (syc1064_d).

## De novo pyrimidine biosynthesis, glutamine (+ PRPP) => UMP (module M00051, partly present)
1) L-Glutamine => Carbamoyl phosphate. 2 ATP + L-Glutamine + HCO3- + H2O <=> 2 ADP + Orthophosphate + L-Glutamate + Carbamoyl phosphate (R00575, EC 6.3.5.5). Catalysed by carbamoyl-phosphate synthase large subunit: pyrA (syc0819_c); carbamoyl-phosphate synthase small subunit: carA (syc1970_d).
2) Carbamoyl phosphate => N-Carbamoyl-L-aspartate. Carbamoyl phosphate + L-Aspartate <=> Orthophosphate + N-Carbamoyl-L-aspartate (R01397, EC 2.1.3.2). Catalysed by aspartate carbamoyltransferase catalytic subunit: pyrB (syc0859_c).
3) N-Carbamoyl-L-aspartate => (S)-Dihydroorotate. (S)-Dihydroorotate + H2O <=> N-Carbamoyl-L-aspartate (R01993, EC 3.5.2.3). Catalysed by dihydroorotase: syc1031_c, pyrC (syc1033_c).
4) (S)-Dihydroorotate => Orotate. (S)-Dihydroorotate + Fumarate <=> Orotate + Succinate (R01867, EC 1.3.98.1). Catalysed by dihydroorotate dehydrogenase (fumarate): syc1720_c. Alternatively: (S)-Dihydroorotate + Quinone <=> Orotate + Hydroquinone (R01868, EC 1.3.5.2). Catalysed by dihydroorotate dehydrogenase: pyrD (syc1222_c).
5) Orotate + 5-Phospho-alpha-D-ribose 1-diphosphate => Orotidine 5'-phosphate. Orotidine 5'-phosphate + Diphosphate <=> Orotate + 5-Phospho-alpha-D-ribose 1-diphosphate (R01870, EC 2.4.2.10). Catalysed by orotate phosphoribosyltransferase: pyrE (syc1518_d).
6) Orotidine 5'-phosphate => UMP. Orotidine 5'-phosphate <=> UMP + CO2 (R00965, EC 4.1.1.23). Catalysed by orotidine-5'-phosphate decarboxylase: pyrF (syc1541_d).

## Thiamine biosynthesis, prokaryotes, AIR (+ DXP/glycine) => TMP/TPP (module M00895, partly present)
1) Sulfur-carrier protein => Adenylyl-[sulfur-carrier protein]. Reaction R07459. No gene is listed for this step.
2) Adenylyl-[sulfur-carrier protein] => Thiocarboxy-[sulfur-carrier protein]. Reaction R07461. No gene is listed for this step.
3) New starting compound: Glycine => Iminoglycine. Glycine + Oxygen <=> Iminoglycine + Hydrogen peroxide (R07463, EC 1.4.3.19). Catalysed by glycine oxidase: syc1699_c.
4) 1-Deoxy-D-xylulose 5-phosphate + Iminoglycine + Thiocarboxy-[sulfur-carrier protein] => 2-[(2R,5Z)-2-Carboxy-4-methylthiazol-5(2H)-ylidene]ethyl phosphate. 1-Deoxy-D-xylulose 5-phosphate + Iminoglycine + Thiocarboxy-[sulfur-carrier protein] <=> 2-[(2R,5Z)-2-Carboxy-4-methylthiazol-5(2H)-ylidene]ethyl phosphate + Sulfur-carrier protein + 2 H2O (R10247, EC 2.8.1.10). Catalysed by thiazole synthase: thiG (syc0947_c).
5) 2-[(2R,5Z)-2-Carboxy-4-methylthiazol-5(2H)-ylidene]ethyl phosphate => 2-(2-Carboxy-4-methylthiazol-5-yl)ethyl phosphate. Reaction R09977. No gene is listed for this step.
6) New starting compound: Aminoimidazole ribotide => 4-Amino-2-methyl-5-(phosphooxymethyl)pyrimidine. Aminoimidazole ribotide + S-Adenosyl-L-methionine <=> 4-Amino-2-methyl-5-(phosphooxymethyl)pyrimidine + 5'-Deoxyadenosine + L-Methionine + Formate + CO (R03472, EC 4.1.99.17). Catalysed by phosphomethylpyrimidine synthase: thiC (syc0453_d).
7) 4-Amino-2-methyl-5-(phosphooxymethyl)pyrimidine => 4-Amino-5-hydroxymethyl-2-methylpyrimidine diphosphate. ATP + 4-Amino-2-methyl-5-(phosphooxymethyl)pyrimidine <=> ADP + 4-Amino-5-hydroxymethyl-2-methylpyrimidine diphosphate (R04509, EC 2.7.4.7). Catalysed by hydroxymethylpyrimidine/phosphomethylpyrimidine kinase: thiD (syc1726_c).
8) 4-Amino-5-hydroxymethyl-2-methylpyrimidine diphosphate + 2-(2-Carboxy-4-methylthiazol-5-yl)ethyl phosphate => Thiamin monophosphate. 4-Amino-5-hydroxymethyl-2-methylpyrimidine diphosphate + 2-(2-Carboxy-4-methylthiazol-5-yl)ethyl phosphate <=> Thiamin monophosphate + Diphosphate + CO2 (R10712, EC 2.5.1.3). Catalysed by thiamine-phosphate pyrophosphorylase: thiE (syc0491_c).
9) Thiamin monophosphate => Thiamin diphosphate. ATP + Thiamin monophosphate <=> ADP + Thiamin diphosphate (R00617, EC 2.7.4.16). Catalysed by thiamine-monophosphate kinase: thiL (syc1543_c).

## C1-unit interconversion, prokaryotes (module M00140, partly present)
1) Tetrahydrofolate => 5,10-Methylenetetrahydrofolate. 5,10-Methylenetetrahydrofolate + Glycine + H2O <=> Tetrahydrofolate + L-Serine (R00945, EC 2.1.2.1). Catalysed by glycine hydroxymethyltransferase: gylA (syc1231_d).
2) 5,10-Methylenetetrahydrofolate <=> 5,10-Methenyltetrahydrofolate. 5,10-Methylenetetrahydrofolate + NADP+ <=> 5,10-Methenyltetrahydrofolate + NADPH (R01220, EC 1.5.1.5). Catalysed by methylenetetrahydrofolate dehydrogenase (NADP+) / methenyltetrahydrofolate cyclohydrolase: folD (syc0759_d).
3) 5,10-Methenyltetrahydrofolate <=> 10-Formyltetrahydrofolate. 5,10-Methenyltetrahydrofolate + H2O <=> 10-Formyltetrahydrofolate + H+ (R01655, EC 3.5.4.9). Catalysed by methylenetetrahydrofolate dehydrogenase (NADP+) / methenyltetrahydrofolate cyclohydrolase: folD.
4) 10-Formyltetrahydrofolate => Tetrahydrofolate. Reaction R00943. No gene is listed for this step.

## Pantothenate biosynthesis, valine/L-aspartate => pantothenate (module M00119, partly present)
1) L-Valine <=> 3-Methyl-2-oxobutanoic acid. L-Valine + 2-Oxoglutarate <=> 3-Methyl-2-oxobutanoic acid + L-Glutamate (R01214, EC 2.6.1.42). Catalysed by branched-chain amino acid aminotransferase: livE (syc0517_c).
2) 3-Methyl-2-oxobutanoic acid => 2-Dehydropantoate. 5,10-Methylenetetrahydrofolate + 3-Methyl-2-oxobutanoic acid + H2O <=> Tetrahydrofolate + 2-Dehydropantoate (R01226, EC 2.1.2.11). Catalysed by 3-methyl-2-oxobutanoate hydroxymethyltransferase: panB (syc1724_c).
3) 2-Dehydropantoate => (R)-Pantoate. Reaction R02472. No gene is listed for this step.
4) New starting compound: L-Aspartate => beta-Alanine. Reaction R00489. No gene is listed for this step.
5) (R)-Pantoate + beta-Alanine => Pantothenate. ATP + (R)-Pantoate + beta-Alanine <=> AMP + Diphosphate + Pantothenate (R02473, EC 6.3.2.1). Catalysed by pantoate ligase / CMP/dCMP kinase: panC (syc0399_d).

## Further reactions
  Chorismate <=> 4-Hydroxybenzoate. 4-Hydroxybenzoate + Pyruvate <=> Chorismate (R01302, EC 4.1.3.40). Catalysed by chorismate lyase: ycf21 (syc1413_d).
  4-Hydroxybenzoate + all-trans-Polyprenyl diphosphate => 4-Hydroxy-3-polyprenylbenzoate. all-trans-Polyprenyl diphosphate + 4-Hydroxybenzoate <=> 4-Hydroxy-3-polyprenylbenzoate + Diphosphate (R05000, EC 2.5.1.39). Catalysed by 4-hydroxybenzoate polyprenyltransferase: ubiA (syc2131_d).
  4-Hydroxy-3-polyprenylbenzoate => 2-Polyprenylphenol. 2-Polyprenylphenol + CO2 <=> 4-Hydroxy-3-polyprenylbenzoate (R04985, EC 4.1.1.98). Catalysed by 4-hydroxy-3-polyprenylbenzoate decarboxylase: ubiD (syc1522_d); flavin prenyltransferase: ubiX (syc2185_d).
  2-Polyprenyl-6-methoxyphenol => 2-Methoxy-6-all-trans-polyprenyl-1,4-benzoquinol. 2-Polyprenyl-6-methoxyphenol + Oxygen <=> 2-Methoxy-6-all-trans-polyprenyl-1,4-benzoquinol + H2O (R12658, EC 1.14.13.-). Catalysed by 2-octaprenyl-6-methoxyphenol hydroxylase: ubiH (syc2038_c).
  Coproporphyrin III => Fe-coproporphyrin III. Fe-coproporphyrin III + 2 H+ <=> Coproporphyrin III + Fe2+ (R11329, EC 4.99.1.9). Catalysed by protoporphyrin/coproporphyrin ferrochelatase: hemH.
  7,8-Dihydroneopterin => 6-(Hydroxymethyl)-7,8-dihydropterin. 7,8-Dihydroneopterin <=> Glycolaldehyde + 6-(Hydroxymethyl)-7,8-dihydropterin (R03504, EC 4.1.2.25). Catalysed by 7,8-dihydroneopterin aldolase/epimerase/oxygenase: folB (syc1459_c).
  6-(Hydroxymethyl)-7,8-dihydropterin => Dihydropteroate. 6-(Hydroxymethyl)-7,8-dihydropterin + 4-Aminobenzoate <=> Dihydropteroate + H2O (R03066, EC 2.5.1.15). Catalysed by dihydropteroate synthase: folP (syc1798_c).
  6-Hydroxymethyl-7,8-dihydropterin diphosphate => Dihydropteroate. 6-Hydroxymethyl-7,8-dihydropterin diphosphate + 4-Aminobenzoate <=> Diphosphate + Dihydropteroate (R03067, EC 2.5.1.15). Catalysed by dihydropteroate synthase: folP.
  Dihydropteroate => Dihydrofolate. ATP + Dihydropteroate + L-Glutamate <=> ADP + Orthophosphate + Dihydrofolate (R02237, EC 6.3.2.12, 6.3.2.17). Catalysed by dihydrofolate synthase / folylpolyglutamate synthase: folC (syc0598_c).
  UDP-glucose => UDP-glucuronate. UDP-glucose + H2O + 2 NAD+ <=> UDP-glucuronate + 2 NADH + 2 H+ (R00286, EC 1.1.1.22). Catalysed by UDPglucose 6-dehydrogenase: ugd (syc0570_d).
  3-Amino-2-oxopropyl phosphate => Pyridoxine phosphate. 3-Amino-2-oxopropyl phosphate + 1-Deoxy-D-xylulose 5-phosphate <=> Pyridoxine phosphate + Orthophosphate + 2 H2O (R05838, EC 2.6.99.2). Catalysed by pyridoxine 5-phosphate synthase: pdxJ (syc0356_c).
  Pyridoxine phosphate => Pyridoxal phosphate. Pyridoxine phosphate + Oxygen <=> Hydrogen peroxide + Pyridoxal phosphate (R00278, EC 1.4.3.5). Catalysed by pyridoxamine 5'-phosphate oxidase: syc1434_d.
  5-Amino-6-(1-D-ribitylamino)uracil => 5-Amino-5-(4-hydroxybenzyl)-6-(D-ribitylimino)-5,6-dihydrouracil. 5-Amino-6-(1-D-ribitylamino)uracil + L-Tyrosine + S-Adenosyl-L-methionine <=> 5-Amino-5-(4-hydroxybenzyl)-6-(D-ribitylimino)-5,6-dihydrouracil + Iminoglycine + L-Methionine + 5'-Deoxyadenosine (R12161, EC 2.5.1.147). Catalysed by 5-amino-6-(D-ribitylamino)uracil---L-tyrosine 4-hydroxyphenyl transferase: syc0843_c.
  5-Amino-5-(4-hydroxybenzyl)-6-(D-ribitylimino)-5,6-dihydrouracil => 7,8-Didemethyl-8-hydroxy-5-deazariboflavin. 5-Amino-5-(4-hydroxybenzyl)-6-(D-ribitylimino)-5,6-dihydrouracil + S-Adenosyl-L-methionine <=> 7,8-Didemethyl-8-hydroxy-5-deazariboflavin + Ammonia + L-Methionine + 5'-Deoxyadenosine (R12162, EC 4.3.1.32). Catalysed by 7,8-didemethyl-8-hydroxy-5-deazariboflavin synthase: syc0648_d.
  (2R)-O-Phospho-3-sulfolactate => (2R)-3-Sulfolactate. (2R)-O-Phospho-3-sulfolactate + H2O <=> (2R)-3-Sulfolactate + Orthophosphate (R05789, EC 3.1.3.71). Catalysed by 2-phosphosulfolactate phosphatase: syc1521_c.
  GTP => (8S)-3',8-Cyclo-7,8-dihydroguanosine 5'-triphosphate. GTP + S-Adenosyl-L-methionine + Reduced acceptor <=> (8S)-3',8-Cyclo-7,8-dihydroguanosine 5'-triphosphate + 5'-Deoxyadenosine + L-Methionine + Acceptor (R09394, EC 4.1.99.22). Catalysed by GTP 3',8-cyclase: moaA (syc0271_d).
  Precursor Z => Molybdopterin. Precursor Z + 2 Thiocarboxy-[sulfur-carrier protein] <=> Molybdopterin + 2 Sulfur-carrier protein (R09395, EC 2.8.1.12). Catalysed by molybdopterin synthase catalytic subunit: syc0270_d.
  Adenylated molybdopterin => Molybdoenzyme molybdenum cofactor. Adenylated molybdopterin + Molybdate <=> Molybdoenzyme molybdenum cofactor + AMP + H2O (R09735, EC 2.10.1.1). Catalysed by molybdopterin molybdotransferase: moeA (syc0267_c).
  3-Aminopropanal => beta-Alanine. 3-Aminopropanal + NAD+ + H2O <=> beta-Alanine + NADH + H+ (R00904, EC 1.2.1.3). Catalysed by aldehyde dehydrogenase (NAD+): syc1030_d.
  8-Amino-7-(carboxyamino)nonanoate => Dethiobiotin. 8-Amino-7-(carboxyamino)nonanoate + ATP <=> Dethiobiotin + ADP + Orthophosphate (R12934, EC 6.3.3.3). Catalysed by dethiobiotin synthetase: bioD.
  gamma-L-Glutamyl-L-cysteine => Glutathione. ATP + gamma-L-Glutamyl-L-cysteine + Glycine <=> ADP + Orthophosphate + Glutathione (R00497, EC 6.3.2.3). Catalysed by glutathione synthase: gshB (syc1778_c).
  2-Methyl-6-solanyl-1,4-benzoquinol => Plastoquinol-9. S-Adenosyl-L-methionine + 2-Methyl-6-solanyl-1,4-benzoquinol <=> S-Adenosyl-L-homocysteine + Plastoquinol-9 (R10709, EC 2.1.1.295). Catalysed by MPBQ/MSBQ methyltransferase: syc0927_c.
  Chorismate => 4-Amino-4-deoxychorismate. Chorismate + L-Glutamine <=> 4-Amino-4-deoxychorismate + L-Glutamate (R01716, EC 2.6.1.85). Catalysed by para-aminobenzoate synthetase component I: trpE (syc0220_c).
  2-Methyl-6-phytylquinol => 2,3-Dimethyl-5-phytylquinol. 2-Methyl-6-phytylquinol + S-Adenosyl-L-methionine <=> 2,3-Dimethyl-5-phytylquinol + S-Adenosyl-L-homocysteine (R07501, EC 2.1.1.295). Catalysed by MPBQ/MSBQ methyltransferase: syc0927_c.
  Heme => Heme O. Heme + H2O + trans,trans-Farnesyl diphosphate <=> Heme O + Diphosphate (R07411, EC 2.5.1.141). Catalysed by heme o synthase: ctaB (syc1510_d).
  Heme O => Heme A. Heme O + H2O + 2 Acceptor <=> Heme A + 2 Reduced acceptor (R07412, EC 1.17.99.9). Catalysed by heme a synthase: syc1509_d.
  GTP => 7,8-Dihydroneopterin 3'-triphosphate. GTP + H2O <=> 7,8-Dihydroneopterin 3'-triphosphate + Formate (R00424, EC 3.5.4.16). Catalysed by GTP cyclohydrolase IA: folE (syc0054_d).
  7,8-Dihydroneopterin 3'-triphosphate => 6-Pyruvoyltetrahydropterin. 7,8-Dihydroneopterin 3'-triphosphate <=> 6-Pyruvoyltetrahydropterin + Triphosphate (R04286, EC 4.2.3.12). Catalysed by 6-pyruvoyltetrahydropterin/6-carboxytetrahydropterin synthase: syc0366_c, syc2141_d.
  4-Methyl-5-(2-phosphooxyethyl)thiazole + 4-Amino-5-hydroxymethyl-2-methylpyrimidine diphosphate => Thiamin monophosphate. 4-Amino-5-hydroxymethyl-2-methylpyrimidine diphosphate + 4-Methyl-5-(2-phosphooxyethyl)thiazole <=> Diphosphate + Thiamin monophosphate (R03223, EC 2.5.1.3). Catalysed by thiamine-phosphate pyrophosphorylase: thiE.
  NAD+ => NADP+. ATP + NAD+ <=> ADP + NADP+ (R00104, EC 2.7.1.23). Catalysed by NAD+ kinase: syc1797_c, syc2229_c.
  Tetrahydrofolate <=> THF-L-glutamate. ATP + Tetrahydrofolate + L-Glutamate <=> ADP + Orthophosphate + THF-L-glutamate (R00942, EC 6.3.2.17). Catalysed by dihydrofolate synthase / folylpolyglutamate synthase: folC.
  Thiamine => 5-(2-Hydroxyethyl)-4-methylthiazole + 4-Amino-5-hydroxymethyl-2-methylpyrimidine. Thiamine + H2O <=> 4-Amino-5-hydroxymethyl-2-methylpyrimidine + 5-(2-Hydroxyethyl)-4-methylthiazole + H+ (R02133, EC 3.5.99.2). Catalysed by thiaminase (transcriptional activator TenA): tenA (syc0455_d).
  4-Amino-5-hydroxymethyl-2-methylpyrimidine => 4-Amino-2-methyl-5-(phosphooxymethyl)pyrimidine. ATP + 4-Amino-5-hydroxymethyl-2-methylpyrimidine <=> ADP + 4-Amino-2-methyl-5-(phosphooxymethyl)pyrimidine (R03471, EC 2.7.1.49). Catalysed by hydroxymethylpyrimidine/phosphomethylpyrimidine kinase: thiD.
  Enzyme N6-(dihydrolipoyl)lysine <=> Enzyme N6-(lipoyl)lysine. Enzyme N6-(dihydrolipoyl)lysine + NAD+ <=> Enzyme N6-(lipoyl)lysine + NADH + H+ (R07618, EC 1.8.1.4). Catalysed by dihydrolipoyl dehydrogenase: phdD (syc0352_d).
  L-Methionine => S-Adenosyl-L-methionine. Orthophosphate + Diphosphate + S-Adenosyl-L-methionine <=> ATP + L-Methionine + H2O (R00177, EC 2.5.1.6). Catalysed by S-adenosylmethionine synthetase: metK (syc1641_d).
  Cob(I)alamin => Cobamide coenzyme. ATP + Cob(I)alamin <=> Triphosphate + Cobamide coenzyme (R01492, EC 2.5.1.17). Catalysed by cob(I)alamin adenosyltransferase: cobO; cob(I)alamin adenosyltransferase: syc0169_d, cobO.
  L-Cysteine => [Enzyme]-S-sulfanylcysteine. [Enzyme]-cysteine + L-Cysteine <=> [Enzyme]-S-sulfanylcysteine + L-Alanine (R07460, EC 2.8.1.7). Catalysed by cysteine desulfurase: nifS (syc1552_c), nifS (syc2165_c).
  Octanoic acid => [Lipoyl-carrier protein E2]-N6-octanoyl-L-lysine. ATP + Octanoic acid + Lipoyl-carrier protein E2 <=> [Lipoyl-carrier protein E2]-N6-octanoyl-L-lysine + AMP + Diphosphate (R12429, EC 6.3.1.20). Catalysed by lipoate---protein ligase: syc0144_d.
  THF-polyglutamate <=> THF-polyglutamate. ATP + THF-polyglutamate(n) + L-Glutamate <=> ADP + Orthophosphate + THF-polyglutamate(n+1) (R04241, EC 6.3.2.17). Catalysed by dihydrofolate synthase / folylpolyglutamate synthase: folC.

## Other genes on the map
  folK (syc1827_d): 2-amino-4-hydroxy-6-hydroxymethyldihydropteridine pyrophosphokinase [K00950; EC 2.7.6.3]

## Modules complete in this genome
  Adenine ribonucleotide biosynthesis, IMP => ADP,ATP (M00049)
  Pyrimidine ribonucleotide biosynthesis, UMP => UDP/UTP,CDP/CTP (M00052)
  NAD biosynthesis, aspartate => quinolinate => NAD (M00115)
  Coenzyme A biosynthesis, pantothenate => CoA (M00120)
  Heme biosynthesis, plants and bacteria, glutamate => heme (M00121)
  Biotin biosynthesis, pimeloyl-ACP/CoA => biotin (M00123)
  Pimeloyl-ACP biosynthesis, BioC-BioH pathway, malonyl-ACP => pimeloyl-ACP (M00572)
  Lipoic acid biosynthesis, plants and bacteria, octanoyl-ACP => dihydrolipoyl-E2/H (M00881)
